ecModel (SysBioChalmers/EnzymeConstrained_humanModels): Leukotriene metabolism (part 5 of 11)
Organism: Homo sapiens
2107 reactions and 220 genes.

789. (reversible) (No25)
   2.2694e-06 prot_P24903 [extracellular] + pmet_HMR_1194_REV [mitochondria] -> 5-oxo-(6E)-12-epi-LTB4 [mitochondria] + H+ [mitochondria] + NADPH [mitochondria]
   Genes: CYP2F1

790. (reversible) (No26)
   2.2694e-06 prot_Q16696 [extracellular] + pmet_HMR_1194_REV [mitochondria] -> 5-oxo-(6E)-12-epi-LTB4 [mitochondria] + H+ [mitochondria] + NADPH [mitochondria]
   Genes: CYP2A13

791. (reversible) (No27)
   2.2694e-06 prot_P20853 [extracellular] + pmet_HMR_1194_REV [mitochondria] -> 5-oxo-(6E)-12-epi-LTB4 [mitochondria] + H+ [mitochondria] + NADPH [mitochondria]
   Genes: CYP2A7

792. (reversible) (No28)
   6.5669e-06 prot_P11509 [extracellular] + pmet_HMR_1194_REV [mitochondria] -> 5-oxo-(6E)-12-epi-LTB4 [mitochondria] + H+ [mitochondria] + NADPH [mitochondria]
   Genes: CYP2A6

793. HMR_1199
   6,7-dihydro-12-epi-LTB4 + NADP+ -> 6,7-dihydro-5-oxo-12-epi-LTB4 + H+ + NADPH  (peroxisome)

794. (reversible)
   6,7-dihydro-5-oxo-12-epi-LTB4 + H+ + NADPH -> 6,7-dihydro-12-epi-LTB4 + NADP+  (peroxisome)

795. (reversible) (arm)
   6,7-dihydro-5-oxo-12-epi-LTB4 + NADP+ -> pmet_HMR_1196_REV  (peroxisome)
   Genes: CYP3A43 or CYP2D6 or CYP3A5 or CYP2C18 or CYP2E1 or CYP2J2 or CYP19A1 or CYP1B1 or CYP2C9 or CYP2C8 or CYP1A1 or CYP1A2 or CYP4B1 or CYP2U1 or CYP3A4 or CYP3A7 or CYP2C19 or CYP2S1 or CYP4F11 or CYP4Z1 or CYP4F12 or CYP4X1 or CYP4F8 or CYP2B6 or CYP2F1 or CYP2A13 or CYP2A7 or CYP2A6 or ENSG00000272532 or ENSG00000275211 or ENSG00000280905 or CYP3A7-CYP3A51P or ENSG00000282966 or ENSG00000283284

796. (reversible) (No1)
   2.2694e-06 prot_Q9HB55 [extracellular] + pmet_HMR_1196_REV [peroxisome] -> 5-oxo-(6E)-12-epi-LTB4 [peroxisome] + H+ [peroxisome] + NADPH [peroxisome]
   Genes: CYP3A43

797. (arm)
   5-oxo-(6E)-12-epi-LTB4 + H+ + NADPH -> pmet_HMR_1192  (peroxisome)
   Genes: DHRS4 or CBR1 or CBR3 or ENSG00000284807

798. (No1)
   1.5518e-06 prot_Q9BTZ2 [extracellular] + pmet_HMR_1192 [peroxisome] -> 6-trans-12-epi-LTB4 [peroxisome] + NADP+ [peroxisome]
   Genes: DHRS4

799. (reversible) (arm)
   6-trans-12-epi-LTB4 + NADP+ -> pmet_HMR_1192_REV  (peroxisome)
   Genes: DHRS4 or CBR1 or CBR3 or ENSG00000284807

800. (reversible) (No1)
   1.1431e-06 prot_Q9BTZ2 [extracellular] + pmet_HMR_1192_REV [peroxisome] -> 5-oxo-(6E)-12-epi-LTB4 [peroxisome] + H+ [peroxisome] + NADPH [peroxisome]
   Genes: DHRS4

801. (arm)
   5-oxo-(6E)-12-epi-LTB4 + H+ + NADPH -> pmet_HMR_1196  (peroxisome)
   Genes: CYP3A43 or CYP2D6 or CYP3A5 or CYP2C18 or CYP2E1 or CYP2J2 or CYP19A1 or CYP1B1 or CYP2C9 or CYP2C8 or CYP1A1 or CYP1A2 or CYP4B1 or CYP2U1 or CYP3A4 or CYP3A7 or CYP2C19 or CYP2S1 or CYP4F11 or CYP4Z1 or CYP4F12 or CYP4X1 or CYP4F8 or CYP2B6 or CYP2F1 or CYP2A13 or CYP2A7 or CYP2A6 or ENSG00000272532 or ENSG00000275211 or ENSG00000280905 or CYP3A7-CYP3A51P or ENSG00000282966 or ENSG00000283284

802. (No1)
   2.1786e-05 prot_Q9HB55 [extracellular] + pmet_HMR_1196 [peroxisome] -> 6,7-dihydro-5-oxo-12-epi-LTB4 [peroxisome] + NADP+ [peroxisome]
   Genes: CYP3A43

803. (reversible) (arm)
   6,7-dihydro-5-oxo-12-epi-LTB4 + ATP + CoA -> pmet_HMR_1203_REV  (peroxisome)
   Genes: ACSL4 or ACSBG1 or ACSL3 or ACSBG2 or SLC27A2 or ACSL1 or ACSL6 or ACSL5 or MEIKIN

804. (reversible) (No1)
   0.0095785 prot_O60488 [extracellular] + pmet_HMR_1203_REV [peroxisome] -> 5-oxo-12(S)-hydroxy-eicosa-(8E,10E,14Z)-trienoyl-CoA [peroxisome] + AMP [peroxisome] + PPi [peroxisome]
   Genes: ACSL4

805. (arm)
   5-oxo-12(S)-hydroxy-eicosa-(8E,10E,14Z)-trienoyl-CoA + AMP + PPi -> pmet_HMR_1203  (peroxisome)
   Genes: ACSL4 or ACSBG1 or ACSL3 or ACSBG2 or SLC27A2 or ACSL1 or ACSL6 or ACSL5 or MEIKIN

806. (No1)
   0.00023148 prot_O60488 [extracellular] + pmet_HMR_1203 [peroxisome] -> 6,7-dihydro-5-oxo-12-epi-LTB4 [peroxisome] + ATP [peroxisome] + CoA [peroxisome]
   Genes: ACSL4

807. (No2)
   0.00023148 prot_Q96GR2 [extracellular] + pmet_HMR_1203 [peroxisome] -> 6,7-dihydro-5-oxo-12-epi-LTB4 [peroxisome] + ATP [peroxisome] + CoA [peroxisome]
   Genes: ACSBG1

808. (No3)
   0.00023148 prot_O95573 [extracellular] + pmet_HMR_1203 [peroxisome] -> 6,7-dihydro-5-oxo-12-epi-LTB4 [peroxisome] + ATP [peroxisome] + CoA [peroxisome]
   Genes: ACSL3

809. (No4)
   0.00023148 prot_Q5FVE4 [extracellular] + pmet_HMR_1203 [peroxisome] -> 6,7-dihydro-5-oxo-12-epi-LTB4 [peroxisome] + ATP [peroxisome] + CoA [peroxisome]
   Genes: ACSBG2

810. (No5)
   0.00023148 prot_O14975 [extracellular] + pmet_HMR_1203 [peroxisome] -> 6,7-dihydro-5-oxo-12-epi-LTB4 [peroxisome] + ATP [peroxisome] + CoA [peroxisome]
   Genes: SLC27A2

811. (No6)
   0.00023148 prot_P33121 [extracellular] + pmet_HMR_1203 [peroxisome] -> 6,7-dihydro-5-oxo-12-epi-LTB4 [peroxisome] + ATP [peroxisome] + CoA [peroxisome]
   Genes: ACSL1

812. (No7)
   0.00023148 prot_Q9UKU0 [extracellular] + pmet_HMR_1203 [peroxisome] -> 6,7-dihydro-5-oxo-12-epi-LTB4 [peroxisome] + ATP [peroxisome] + CoA [peroxisome]
   Genes: ACSL6

813. (No8)
   0.00023148 prot_Q9ULC5 [extracellular] + pmet_HMR_1203 [peroxisome] -> 6,7-dihydro-5-oxo-12-epi-LTB4 [peroxisome] + ATP [peroxisome] + CoA [peroxisome]
   Genes: ACSL5

814. (No9)
   0.00023148 prot_A0A087WXM9 [extracellular] + pmet_HMR_1203 [peroxisome] -> 6,7-dihydro-5-oxo-12-epi-LTB4 [peroxisome] + ATP [peroxisome] + CoA [peroxisome]
   Genes: MEIKIN

815. (arm)
   5-oxo-12(S)-hydroxy-eicosa-(8E,10E,14Z)-trienoyl-CoA + O2 -> pmet_HMR_1205  (peroxisome)
   Genes: ACOX3 or ACOX1

816. (No1)
   12.8601 prot_O15254 [extracellular] + pmet_HMR_1205 [peroxisome] -> 5-oxo-12(S)-hydroxy-eicosa-(2E,8E,10E,14Z)-tetraenoyl-CoA [peroxisome] + H2O2 [peroxisome]
   Genes: ACOX3

817. (No1)
   5-oxo-12(S)-hydroxy-eicosa-(2E,8E,10E,14Z)-tetraenoyl-CoA [peroxisome] + H2O [peroxisome] + 1.5288e-07 prot_P40939 [extracellular] + 1.5288e-07 prot_Q08426 [extracellular] + 1.5288e-07 prot_O75521 [extracellular] + 1.5288e-07 prot_P42126 [extracellular] -> 3(S),12(S)-dihydroxy-5-oxo-eicosa-(8E,10E,14Z)-trienoyl-CoA [peroxisome]
   Genes: HADHA and EHHADH and ECI1 and ECI2

818. (No1)
   3(S),12(S)-dihydroxy-5-oxo-eicosa-(8E,10E,14Z)-trienoyl-CoA [peroxisome] + NAD+ [peroxisome] + 1.5288e-07 prot_Q08426 [extracellular] + 1.5288e-07 prot_P09110 [extracellular] + 1.5288e-07 prot_P51659 [extracellular] -> 3,5-dioxo-12(S)-hydroxy-eicosa-(8E,10E,14Z)-trienoyl-CoA [peroxisome] + H+ [peroxisome] + NADH [peroxisome]
   Genes: ACAA1 and EHHADH and HSD17B4

819. (No1)
   3,5-dioxo-12(S)-hydroxy-eicosa-(8E,10E,14Z)-trienoyl-CoA [peroxisome] + CoA [peroxisome] + 1.8769e-05 prot_P09110 [extracellular] + 1.8769e-05 prot_Q9ULV0 [extracellular] -> 3-oxo-10(S)-hydroxy-octadeca-(6E,8E,12Z)-trienoyl-CoA [peroxisome] + acetyl-CoA [peroxisome]
   Genes: ACAA1 and MYO5B

820. (arm)
   3-oxo-10(S)-hydroxy-octadeca-(6E,8E,12Z)-trienoyl-CoA + H2O -> pmet_HMR_1213  (peroxisome)
   Genes: ACOT7 or ACOT2 or BAAT or ACOT4 or ACOT1 or ACOT6 or ENSG00000276559

821. (No1)
   8.4175e-07 prot_O00154 [extracellular] + pmet_HMR_1213 [peroxisome] -> 3-oxo-10(S)-hydroxy-octadeca-(6E,8E,12Z)-trienoate [peroxisome] + CoA [peroxisome] + H+ [peroxisome]
   Genes: ACOT7

822. (No2)
   8.4175e-07 prot_P49753 [extracellular] + pmet_HMR_1213 [peroxisome] -> 3-oxo-10(S)-hydroxy-octadeca-(6E,8E,12Z)-trienoate [peroxisome] + CoA [peroxisome] + H+ [peroxisome]
   Genes: ACOT2

823. (No3)
   8.4175e-07 prot_Q14032 [extracellular] + pmet_HMR_1213 [peroxisome] -> 3-oxo-10(S)-hydroxy-octadeca-(6E,8E,12Z)-trienoate [peroxisome] + CoA [peroxisome] + H+ [peroxisome]
   Genes: BAAT

824. (No4)
   8.4175e-07 prot_Q8N9L9 [extracellular] + pmet_HMR_1213 [peroxisome] -> 3-oxo-10(S)-hydroxy-octadeca-(6E,8E,12Z)-trienoate [peroxisome] + CoA [peroxisome] + H+ [peroxisome]
   Genes: ACOT4

825. (No5)
   8.4175e-07 prot_Q86TX2 [extracellular] + pmet_HMR_1213 [peroxisome] -> 3-oxo-10(S)-hydroxy-octadeca-(6E,8E,12Z)-trienoate [peroxisome] + CoA [peroxisome] + H+ [peroxisome]
   Genes: ACOT1

826. (No6)
   1.5964e-07 prot_Q3I5F7 [extracellular] + pmet_HMR_1213 [peroxisome] -> 3-oxo-10(S)-hydroxy-octadeca-(6E,8E,12Z)-trienoate [peroxisome] + CoA [peroxisome] + H+ [peroxisome]
   Genes: ACOT6

827. (No2)
   12.8601 prot_Q15067 [extracellular] + pmet_HMR_1205 [peroxisome] -> 5-oxo-12(S)-hydroxy-eicosa-(2E,8E,10E,14Z)-tetraenoyl-CoA [peroxisome] + H2O2 [peroxisome]
   Genes: ACOX1

828. (reversible) (No2)
   0.0095785 prot_Q96GR2 [extracellular] + pmet_HMR_1203_REV [peroxisome] -> 5-oxo-12(S)-hydroxy-eicosa-(8E,10E,14Z)-trienoyl-CoA [peroxisome] + AMP [peroxisome] + PPi [peroxisome]
   Genes: ACSBG1

829. (reversible) (No3)
   0.0095785 prot_O95573 [extracellular] + pmet_HMR_1203_REV [peroxisome] -> 5-oxo-12(S)-hydroxy-eicosa-(8E,10E,14Z)-trienoyl-CoA [peroxisome] + AMP [peroxisome] + PPi [peroxisome]
   Genes: ACSL3

830. (reversible) (No4)
   0.0095785 prot_Q5FVE4 [extracellular] + pmet_HMR_1203_REV [peroxisome] -> 5-oxo-12(S)-hydroxy-eicosa-(8E,10E,14Z)-trienoyl-CoA [peroxisome] + AMP [peroxisome] + PPi [peroxisome]
   Genes: ACSBG2

831. (reversible) (No5)
   0.0095785 prot_O14975 [extracellular] + pmet_HMR_1203_REV [peroxisome] -> 5-oxo-12(S)-hydroxy-eicosa-(8E,10E,14Z)-trienoyl-CoA [peroxisome] + AMP [peroxisome] + PPi [peroxisome]
   Genes: SLC27A2

832. (reversible) (No6)
   0.0095785 prot_P33121 [extracellular] + pmet_HMR_1203_REV [peroxisome] -> 5-oxo-12(S)-hydroxy-eicosa-(8E,10E,14Z)-trienoyl-CoA [peroxisome] + AMP [peroxisome] + PPi [peroxisome]
   Genes: ACSL1

833. (reversible) (No7)
   0.0095785 prot_Q9UKU0 [extracellular] + pmet_HMR_1203_REV [peroxisome] -> 5-oxo-12(S)-hydroxy-eicosa-(8E,10E,14Z)-trienoyl-CoA [peroxisome] + AMP [peroxisome] + PPi [peroxisome]
   Genes: ACSL6

834. (reversible) (No8)
   0.0095785 prot_Q9ULC5 [extracellular] + pmet_HMR_1203_REV [peroxisome] -> 5-oxo-12(S)-hydroxy-eicosa-(8E,10E,14Z)-trienoyl-CoA [peroxisome] + AMP [peroxisome] + PPi [peroxisome]
   Genes: ACSL5

835. (reversible) (No9)
   0.0095785 prot_A0A087WXM9 [extracellular] + pmet_HMR_1203_REV [peroxisome] -> 5-oxo-12(S)-hydroxy-eicosa-(8E,10E,14Z)-trienoyl-CoA [peroxisome] + AMP [peroxisome] + PPi [peroxisome]
   Genes: MEIKIN

836. (No2)
   2.1786e-05 prot_P10635 [extracellular] + pmet_HMR_1196 [peroxisome] -> 6,7-dihydro-5-oxo-12-epi-LTB4 [peroxisome] + NADP+ [peroxisome]
   Genes: CYP2D6

837. (No3)
   2.1786e-05 prot_P20815 [extracellular] + pmet_HMR_1196 [peroxisome] -> 6,7-dihydro-5-oxo-12-epi-LTB4 [peroxisome] + NADP+ [peroxisome]
   Genes: CYP3A5

838. (No4)
   2.1786e-05 prot_P33260 [extracellular] + pmet_HMR_1196 [peroxisome] -> 6,7-dihydro-5-oxo-12-epi-LTB4 [peroxisome] + NADP+ [peroxisome]
   Genes: CYP2C18

839. (No5)
   1.177e-05 prot_P05181 [extracellular] + pmet_HMR_1196 [peroxisome] -> 6,7-dihydro-5-oxo-12-epi-LTB4 [peroxisome] + NADP+ [peroxisome]
   Genes: CYP2E1

840. (No6)
   2.1786e-05 prot_P51589 [extracellular] + pmet_HMR_1196 [peroxisome] -> 6,7-dihydro-5-oxo-12-epi-LTB4 [peroxisome] + NADP+ [peroxisome]
   Genes: CYP2J2

841. (No7)
   5.3163e-06 prot_P11511 [extracellular] + pmet_HMR_1196 [peroxisome] -> 6,7-dihydro-5-oxo-12-epi-LTB4 [peroxisome] + NADP+ [peroxisome]
   Genes: CYP19A1

842. (No8)
   2.1786e-05 prot_Q16678 [extracellular] + pmet_HMR_1196 [peroxisome] -> 6,7-dihydro-5-oxo-12-epi-LTB4 [peroxisome] + NADP+ [peroxisome]
   Genes: CYP1B1

843. (No9)
   1.177e-05 prot_P11712 [extracellular] + pmet_HMR_1196 [peroxisome] -> 6,7-dihydro-5-oxo-12-epi-LTB4 [peroxisome] + NADP+ [peroxisome]
   Genes: CYP2C9

844. (No10)
   2.1786e-05 prot_P10632 [extracellular] + pmet_HMR_1196 [peroxisome] -> 6,7-dihydro-5-oxo-12-epi-LTB4 [peroxisome] + NADP+ [peroxisome]
   Genes: CYP2C8

845. (No11)
   2.1786e-05 prot_P04798 [extracellular] + pmet_HMR_1196 [peroxisome] -> 6,7-dihydro-5-oxo-12-epi-LTB4 [peroxisome] + NADP+ [peroxisome]
   Genes: CYP1A1

846. (No12)
   2.1786e-05 prot_P05177 [extracellular] + pmet_HMR_1196 [peroxisome] -> 6,7-dihydro-5-oxo-12-epi-LTB4 [peroxisome] + NADP+ [peroxisome]
   Genes: CYP1A2

847. (No13)
   2.1786e-05 prot_P13584 [extracellular] + pmet_HMR_1196 [peroxisome] -> 6,7-dihydro-5-oxo-12-epi-LTB4 [peroxisome] + NADP+ [peroxisome]
   Genes: CYP4B1

848. (No14)
   2.1786e-05 prot_Q7Z449 [extracellular] + pmet_HMR_1196 [peroxisome] -> 6,7-dihydro-5-oxo-12-epi-LTB4 [peroxisome] + NADP+ [peroxisome]
   Genes: CYP2U1

849. (No15)
   2.1786e-05 prot_P08684 [extracellular] + pmet_HMR_1196 [peroxisome] -> 6,7-dihydro-5-oxo-12-epi-LTB4 [peroxisome] + NADP+ [peroxisome]
   Genes: CYP3A4

850. (No16)
   2.1786e-05 prot_P24462 [extracellular] + pmet_HMR_1196 [peroxisome] -> 6,7-dihydro-5-oxo-12-epi-LTB4 [peroxisome] + NADP+ [peroxisome]
   Genes: CYP3A7

851. (No17)
   1.177e-05 prot_P33261 [extracellular] + pmet_HMR_1196 [peroxisome] -> 6,7-dihydro-5-oxo-12-epi-LTB4 [peroxisome] + NADP+ [peroxisome]
   Genes: CYP2C19

852. (No18)
   2.1786e-05 prot_Q96SQ9 [extracellular] + pmet_HMR_1196 [peroxisome] -> 6,7-dihydro-5-oxo-12-epi-LTB4 [peroxisome] + NADP+ [peroxisome]
   Genes: CYP2S1

853. (No19)
   0.0006065 prot_Q9HBI6 [extracellular] + pmet_HMR_1196 [peroxisome] -> 6,7-dihydro-5-oxo-12-epi-LTB4 [peroxisome] + NADP+ [peroxisome]
   Genes: CYP4F11

854. (No20)
   2.1786e-05 prot_Q86W10 [extracellular] + pmet_HMR_1196 [peroxisome] -> 6,7-dihydro-5-oxo-12-epi-LTB4 [peroxisome] + NADP+ [peroxisome]
   Genes: CYP4Z1

855. (No21)
   2.1786e-05 prot_Q9HCS2 [extracellular] + pmet_HMR_1196 [peroxisome] -> 6,7-dihydro-5-oxo-12-epi-LTB4 [peroxisome] + NADP+ [peroxisome]
   Genes: CYP4F12

856. (No22)
   2.1786e-05 prot_Q8N118 [extracellular] + pmet_HMR_1196 [peroxisome] -> 6,7-dihydro-5-oxo-12-epi-LTB4 [peroxisome] + NADP+ [peroxisome]
   Genes: CYP4X1

857. (No23)
   2.1786e-05 prot_P98187 [extracellular] + pmet_HMR_1196 [peroxisome] -> 6,7-dihydro-5-oxo-12-epi-LTB4 [peroxisome] + NADP+ [peroxisome]
   Genes: CYP4F8

858. (No24)
   1.177e-05 prot_P20813 [extracellular] + pmet_HMR_1196 [peroxisome] -> 6,7-dihydro-5-oxo-12-epi-LTB4 [peroxisome] + NADP+ [peroxisome]
   Genes: CYP2B6

859. (No25)
   2.1786e-05 prot_P24903 [extracellular] + pmet_HMR_1196 [peroxisome] -> 6,7-dihydro-5-oxo-12-epi-LTB4 [peroxisome] + NADP+ [peroxisome]
   Genes: CYP2F1

860. (No26)
   2.1786e-05 prot_Q16696 [extracellular] + pmet_HMR_1196 [peroxisome] -> 6,7-dihydro-5-oxo-12-epi-LTB4 [peroxisome] + NADP+ [peroxisome]
   Genes: CYP2A13

861. (No27)
   2.1786e-05 prot_P20853 [extracellular] + pmet_HMR_1196 [peroxisome] -> 6,7-dihydro-5-oxo-12-epi-LTB4 [peroxisome] + NADP+ [peroxisome]
   Genes: CYP2A7

862. (No28)
   1.177e-05 prot_P11509 [extracellular] + pmet_HMR_1196 [peroxisome] -> 6,7-dihydro-5-oxo-12-epi-LTB4 [peroxisome] + NADP+ [peroxisome]
   Genes: CYP2A6

863. (reversible) (No2)
   1.1431e-06 prot_P16152 [extracellular] + pmet_HMR_1192_REV [peroxisome] -> 5-oxo-(6E)-12-epi-LTB4 [peroxisome] + H+ [peroxisome] + NADPH [peroxisome]
   Genes: CBR1

864. (reversible) (No3)
   1.1431e-06 prot_O75828 [extracellular] + pmet_HMR_1192_REV [peroxisome] -> 5-oxo-(6E)-12-epi-LTB4 [peroxisome] + H+ [peroxisome] + NADPH [peroxisome]
   Genes: CBR3

865. (No2)
   1.5518e-06 prot_P16152 [extracellular] + pmet_HMR_1192 [peroxisome] -> 6-trans-12-epi-LTB4 [peroxisome] + NADP+ [peroxisome]
   Genes: CBR1

866. (No3)
   1.5518e-06 prot_O75828 [extracellular] + pmet_HMR_1192 [peroxisome] -> 6-trans-12-epi-LTB4 [peroxisome] + NADP+ [peroxisome]
   Genes: CBR3

867. (reversible) (No2)
   2.2694e-06 prot_P10635 [extracellular] + pmet_HMR_1196_REV [peroxisome] -> 5-oxo-(6E)-12-epi-LTB4 [peroxisome] + H+ [peroxisome] + NADPH [peroxisome]
   Genes: CYP2D6

868. (reversible) (No3)
   2.2694e-06 prot_P20815 [extracellular] + pmet_HMR_1196_REV [peroxisome] -> 5-oxo-(6E)-12-epi-LTB4 [peroxisome] + H+ [peroxisome] + NADPH [peroxisome]
   Genes: CYP3A5

869. (reversible) (No4)
   2.2694e-06 prot_P33260 [extracellular] + pmet_HMR_1196_REV [peroxisome] -> 5-oxo-(6E)-12-epi-LTB4 [peroxisome] + H+ [peroxisome] + NADPH [peroxisome]
   Genes: CYP2C18

870. (reversible) (No5)
   6.5669e-06 prot_P05181 [extracellular] + pmet_HMR_1196_REV [peroxisome] -> 5-oxo-(6E)-12-epi-LTB4 [peroxisome] + H+ [peroxisome] + NADPH [peroxisome]
   Genes: CYP2E1

871. (reversible) (No6)
   2.2694e-06 prot_P51589 [extracellular] + pmet_HMR_1196_REV [peroxisome] -> 5-oxo-(6E)-12-epi-LTB4 [peroxisome] + H+ [peroxisome] + NADPH [peroxisome]
   Genes: CYP2J2

872. (reversible) (No7)
   5.3163e-06 prot_P11511 [extracellular] + pmet_HMR_1196_REV [peroxisome] -> 5-oxo-(6E)-12-epi-LTB4 [peroxisome] + H+ [peroxisome] + NADPH [peroxisome]
   Genes: CYP19A1

873. (reversible) (No8)
   2.2694e-06 prot_Q16678 [extracellular] + pmet_HMR_1196_REV [peroxisome] -> 5-oxo-(6E)-12-epi-LTB4 [peroxisome] + H+ [peroxisome] + NADPH [peroxisome]
   Genes: CYP1B1

874. (reversible) (No9)
   6.5669e-06 prot_P11712 [extracellular] + pmet_HMR_1196_REV [peroxisome] -> 5-oxo-(6E)-12-epi-LTB4 [peroxisome] + H+ [peroxisome] + NADPH [peroxisome]
   Genes: CYP2C9

875. (reversible) (No10)
   2.2694e-06 prot_P10632 [extracellular] + pmet_HMR_1196_REV [peroxisome] -> 5-oxo-(6E)-12-epi-LTB4 [peroxisome] + H+ [peroxisome] + NADPH [peroxisome]
   Genes: CYP2C8

876. (reversible) (No11)
   2.2694e-06 prot_P04798 [extracellular] + pmet_HMR_1196_REV [peroxisome] -> 5-oxo-(6E)-12-epi-LTB4 [peroxisome] + H+ [peroxisome] + NADPH [peroxisome]
   Genes: CYP1A1

877. (reversible) (No12)
   2.2694e-06 prot_P05177 [extracellular] + pmet_HMR_1196_REV [peroxisome] -> 5-oxo-(6E)-12-epi-LTB4 [peroxisome] + H+ [peroxisome] + NADPH [peroxisome]
   Genes: CYP1A2

878. (reversible) (No13)
   2.2694e-06 prot_P13584 [extracellular] + pmet_HMR_1196_REV [peroxisome] -> 5-oxo-(6E)-12-epi-LTB4 [peroxisome] + H+ [peroxisome] + NADPH [peroxisome]
   Genes: CYP4B1

879. (reversible) (No14)
   2.2694e-06 prot_Q7Z449 [extracellular] + pmet_HMR_1196_REV [peroxisome] -> 5-oxo-(6E)-12-epi-LTB4 [peroxisome] + H+ [peroxisome] + NADPH [peroxisome]
   Genes: CYP2U1

880. (reversible) (No15)
   6.5669e-06 prot_P08684 [extracellular] + pmet_HMR_1196_REV [peroxisome] -> 5-oxo-(6E)-12-epi-LTB4 [peroxisome] + H+ [peroxisome] + NADPH [peroxisome]
   Genes: CYP3A4

881. (reversible) (No16)
   2.2694e-06 prot_P24462 [extracellular] + pmet_HMR_1196_REV [peroxisome] -> 5-oxo-(6E)-12-epi-LTB4 [peroxisome] + H+ [peroxisome] + NADPH [peroxisome]
   Genes: CYP3A7

882. (reversible) (No17)
   6.5669e-06 prot_P33261 [extracellular] + pmet_HMR_1196_REV [peroxisome] -> 5-oxo-(6E)-12-epi-LTB4 [peroxisome] + H+ [peroxisome] + NADPH [peroxisome]
   Genes: CYP2C19

883. (reversible) (No18)
   2.2694e-06 prot_Q96SQ9 [extracellular] + pmet_HMR_1196_REV [peroxisome] -> 5-oxo-(6E)-12-epi-LTB4 [peroxisome] + H+ [peroxisome] + NADPH [peroxisome]
   Genes: CYP2S1

884. (reversible) (No19)
   6.5669e-06 prot_Q9HBI6 [extracellular] + pmet_HMR_1196_REV [peroxisome] -> 5-oxo-(6E)-12-epi-LTB4 [peroxisome] + H+ [peroxisome] + NADPH [peroxisome]
   Genes: CYP4F11

885. (reversible) (No20)
   2.2694e-06 prot_Q86W10 [extracellular] + pmet_HMR_1196_REV [peroxisome] -> 5-oxo-(6E)-12-epi-LTB4 [peroxisome] + H+ [peroxisome] + NADPH [peroxisome]
   Genes: CYP4Z1

886. (reversible) (No21)
   2.2694e-06 prot_Q9HCS2 [extracellular] + pmet_HMR_1196_REV [peroxisome] -> 5-oxo-(6E)-12-epi-LTB4 [peroxisome] + H+ [peroxisome] + NADPH [peroxisome]
   Genes: CYP4F12

887. (reversible) (No22)
   2.2694e-06 prot_Q8N118 [extracellular] + pmet_HMR_1196_REV [peroxisome] -> 5-oxo-(6E)-12-epi-LTB4 [peroxisome] + H+ [peroxisome] + NADPH [peroxisome]
   Genes: CYP4X1

888. (reversible) (No23)
   2.2694e-06 prot_P98187 [extracellular] + pmet_HMR_1196_REV [peroxisome] -> 5-oxo-(6E)-12-epi-LTB4 [peroxisome] + H+ [peroxisome] + NADPH [peroxisome]
   Genes: CYP4F8

889. (reversible) (No24)
   6.5669e-06 prot_P20813 [extracellular] + pmet_HMR_1196_REV [peroxisome] -> 5-oxo-(6E)-12-epi-LTB4 [peroxisome] + H+ [peroxisome] + NADPH [peroxisome]
   Genes: CYP2B6

890. (reversible) (No25)
   2.2694e-06 prot_P24903 [extracellular] + pmet_HMR_1196_REV [peroxisome] -> 5-oxo-(6E)-12-epi-LTB4 [peroxisome] + H+ [peroxisome] + NADPH [peroxisome]
   Genes: CYP2F1

891. (reversible) (No26)
   2.2694e-06 prot_Q16696 [extracellular] + pmet_HMR_1196_REV [peroxisome] -> 5-oxo-(6E)-12-epi-LTB4 [peroxisome] + H+ [peroxisome] + NADPH [peroxisome]
   Genes: CYP2A13

892. (reversible) (No27)
   2.2694e-06 prot_P20853 [extracellular] + pmet_HMR_1196_REV [peroxisome] -> 5-oxo-(6E)-12-epi-LTB4 [peroxisome] + H+ [peroxisome] + NADPH [peroxisome]
   Genes: CYP2A7

893. (reversible) (No28)
   6.5669e-06 prot_P11509 [extracellular] + pmet_HMR_1196_REV [peroxisome] -> 5-oxo-(6E)-12-epi-LTB4 [peroxisome] + H+ [peroxisome] + NADPH [peroxisome]
   Genes: CYP2A6

894. HMR_1241
   10,11-dihydro-20-trihydroxy-LTB4 -> 20-COOH-10,11-dihydro-LTB4 + H+ + H2O  (cytosol)

895. (reversible)
   20-COOH-10,11-dihydro-LTB4 + H+ + H2O -> 10,11-dihydro-20-trihydroxy-LTB4  (cytosol)

896. (arm)
   20-COOH-10,11-dihydro-LTB4 + NADP+ -> pmet_HMR_1244  (cytosol)
   Genes: DHRS4 or CBR1 or CBR3 or ENSG00000284807

897. (No1)
   1.1431e-06 prot_Q9BTZ2 [extracellular] + pmet_HMR_1244 [cytosol] -> 20-COOH-LTB4 [cytosol] + H+ [cytosol] + NADPH [cytosol]
   Genes: DHRS4

898. (arm)
   20-COOH-LTB4 + 2 H+ + NADH -> pmet_HMR_1132  (cytosol)
   Genes: ALDH3A2 or ALDH2 or ALDH1B1 or ALDH9A1 or ALDH7A1

899. (No1)
   1.1574e-06 prot_P51648 [extracellular] + pmet_HMR_1132 [cytosol] -> 20-oxo-LTB4 [cytosol] + H2O [cytosol] + NAD+ [cytosol]
   Genes: ALDH3A2

900. (reversible) (arm)
   20-oxo-LTB4 + H+ + NADH -> pmet_HMR_1129_REV  (cytosol)
   Genes: ADHFE1 or ADH6 or ADH1A or ADH7 or ADH1B or ADH5 or ADH4 or ADH1C

901. (reversible) (No1)
   0.0064977 prot_Q8IWW8 [extracellular] + pmet_HMR_1129_REV [cytosol] -> 20-OH-LTB4 [cytosol] + NAD+ [cytosol]
   Genes: ADHFE1

902. (arm)
   20-OH-LTB4 + NAD+ -> pmet_HMR_1129  (cytosol)
   Genes: ADHFE1 or ADH6 or ADH1A or ADH7 or ADH1B or ADH5 or ADH4 or ADH1C

903. (No1)
   0.0064977 prot_Q8IWW8 [extracellular] + pmet_HMR_1129 [cytosol] -> 20-oxo-LTB4 [cytosol] + H+ [cytosol] + NADH [cytosol]
   Genes: ADHFE1

904. (reversible) (arm)
   20-oxo-LTB4 + H2O + NAD+ -> pmet_HMR_1132_REV  (cytosol)
   Genes: ALDH3A2 or ALDH2 or ALDH1B1 or ALDH9A1 or ALDH7A1

905. (reversible) (No1)
   7.9365e-05 prot_P51648 [extracellular] + pmet_HMR_1132_REV [cytosol] -> 20-COOH-LTB4 [cytosol] + 2 H+ [cytosol] + NADH [cytosol]
   Genes: ALDH3A2

906. (arm)
   20-COOH-LTB4 + ATP + CoA -> pmet_HMR_1248  (cytosol)
   Genes: ACSL4 or ACSBG1 or ACSL3 or ACSBG2 or SLC27A2 or ACSL1 or ACSL6 or ACSL5 or MEIKIN

907. (No1)
   0.0095785 prot_O60488 [extracellular] + pmet_HMR_1248 [cytosol] -> 20-CoA-20-oxo-LTB4 [cytosol] + AMP [cytosol] + PPi [cytosol]
   Genes: ACSL4

908. (reversible) (arm)
   20-CoA-20-oxo-LTB4 + AMP + PPi -> pmet_HMR_1248_REV  (cytosol)
   Genes: ACSL4 or ACSBG1 or ACSL3 or ACSBG2 or SLC27A2 or ACSL1 or ACSL6 or ACSL5 or MEIKIN

909. (reversible) (No1)
   0.00023148 prot_O60488 [extracellular] + pmet_HMR_1248_REV [cytosol] -> 20-COOH-LTB4 [cytosol] + ATP [cytosol] + CoA [cytosol]
   Genes: ACSL4

910. (reversible) (No2)
   0.00023148 prot_Q96GR2 [extracellular] + pmet_HMR_1248_REV [cytosol] -> 20-COOH-LTB4 [cytosol] + ATP [cytosol] + CoA [cytosol]
   Genes: ACSBG1

911. (reversible) (No3)
   0.00023148 prot_O95573 [extracellular] + pmet_HMR_1248_REV [cytosol] -> 20-COOH-LTB4 [cytosol] + ATP [cytosol] + CoA [cytosol]
   Genes: ACSL3

912. (reversible) (No4)
   0.00023148 prot_Q5FVE4 [extracellular] + pmet_HMR_1248_REV [cytosol] -> 20-COOH-LTB4 [cytosol] + ATP [cytosol] + CoA [cytosol]
   Genes: ACSBG2

913. (reversible) (No5)
   0.00023148 prot_O14975 [extracellular] + pmet_HMR_1248_REV [cytosol] -> 20-COOH-LTB4 [cytosol] + ATP [cytosol] + CoA [cytosol]
   Genes: SLC27A2

914. (reversible) (No6)
   0.00023148 prot_P33121 [extracellular] + pmet_HMR_1248_REV [cytosol] -> 20-COOH-LTB4 [cytosol] + ATP [cytosol] + CoA [cytosol]
   Genes: ACSL1

915. (reversible) (No7)
   0.00023148 prot_Q9UKU0 [extracellular] + pmet_HMR_1248_REV [cytosol] -> 20-COOH-LTB4 [cytosol] + ATP [cytosol] + CoA [cytosol]
   Genes: ACSL6

916. (reversible) (No8)
   0.00023148 prot_Q9ULC5 [extracellular] + pmet_HMR_1248_REV [cytosol] -> 20-COOH-LTB4 [cytosol] + ATP [cytosol] + CoA [cytosol]
   Genes: ACSL5

917. (reversible) (No9)
   0.00023148 prot_A0A087WXM9 [extracellular] + pmet_HMR_1248_REV [cytosol] -> 20-COOH-LTB4 [cytosol] + ATP [cytosol] + CoA [cytosol]
   Genes: MEIKIN

918. (No2)
   0.0095785 prot_Q96GR2 [extracellular] + pmet_HMR_1248 [cytosol] -> 20-CoA-20-oxo-LTB4 [cytosol] + AMP [cytosol] + PPi [cytosol]
   Genes: ACSBG1

919. (No3)
   0.0095785 prot_O95573 [extracellular] + pmet_HMR_1248 [cytosol] -> 20-CoA-20-oxo-LTB4 [cytosol] + AMP [cytosol] + PPi [cytosol]
   Genes: ACSL3

920. (No4)
   0.0095785 prot_Q5FVE4 [extracellular] + pmet_HMR_1248 [cytosol] -> 20-CoA-20-oxo-LTB4 [cytosol] + AMP [cytosol] + PPi [cytosol]
   Genes: ACSBG2

921. (No5)
   0.0095785 prot_O14975 [extracellular] + pmet_HMR_1248 [cytosol] -> 20-CoA-20-oxo-LTB4 [cytosol] + AMP [cytosol] + PPi [cytosol]
   Genes: SLC27A2

922. (No6)
   0.0095785 prot_P33121 [extracellular] + pmet_HMR_1248 [cytosol] -> 20-CoA-20-oxo-LTB4 [cytosol] + AMP [cytosol] + PPi [cytosol]
   Genes: ACSL1

923. (No7)
   0.0095785 prot_Q9UKU0 [extracellular] + pmet_HMR_1248 [cytosol] -> 20-CoA-20-oxo-LTB4 [cytosol] + AMP [cytosol] + PPi [cytosol]
   Genes: ACSL6

924. (No8)
   0.0095785 prot_Q9ULC5 [extracellular] + pmet_HMR_1248 [cytosol] -> 20-CoA-20-oxo-LTB4 [cytosol] + AMP [cytosol] + PPi [cytosol]
   Genes: ACSL5

925. (No9)
   0.0095785 prot_A0A087WXM9 [extracellular] + pmet_HMR_1248 [cytosol] -> 20-CoA-20-oxo-LTB4 [cytosol] + AMP [cytosol] + PPi [cytosol]
   Genes: MEIKIN

926. (reversible) (No2)
   7.9365e-05 prot_P05091 [extracellular] + pmet_HMR_1132_REV [cytosol] -> 20-COOH-LTB4 [cytosol] + 2 H+ [cytosol] + NADH [cytosol]
   Genes: ALDH2

927. (reversible) (No3)
   7.9365e-05 prot_P30837 [extracellular] + pmet_HMR_1132_REV [cytosol] -> 20-COOH-LTB4 [cytosol] + 2 H+ [cytosol] + NADH [cytosol]
   Genes: ALDH1B1

928. (reversible) (No4)
   7.9365e-05 prot_P49189 [extracellular] + pmet_HMR_1132_REV [cytosol] -> 20-COOH-LTB4 [cytosol] + 2 H+ [cytosol] + NADH [cytosol]
   Genes: ALDH9A1

929. (reversible) (No5)
   7.9365e-05 prot_P49419 [extracellular] + pmet_HMR_1132_REV [cytosol] -> 20-COOH-LTB4 [cytosol] + 2 H+ [cytosol] + NADH [cytosol]
   Genes: ALDH7A1

930. (No2)
   0.00038742 prot_P28332 [extracellular] + pmet_HMR_1129 [cytosol] -> 20-oxo-LTB4 [cytosol] + H+ [cytosol] + NADH [cytosol]
   Genes: ADH6

931. (No3)
   0.00038742 prot_P07327 [extracellular] + pmet_HMR_1129 [cytosol] -> 20-oxo-LTB4 [cytosol] + H+ [cytosol] + NADH [cytosol]
   Genes: ADH1A

932. (No4)
   0.00038742 prot_P40394 [extracellular] + pmet_HMR_1129 [cytosol] -> 20-oxo-LTB4 [cytosol] + H+ [cytosol] + NADH [cytosol]
   Genes: ADH7

933. (No5)
   0.00038742 prot_P00325 [extracellular] + pmet_HMR_1129 [cytosol] -> 20-oxo-LTB4 [cytosol] + H+ [cytosol] + NADH [cytosol]
   Genes: ADH1B

934. (No6)
   1.5288e-07 prot_P11766 [extracellular] + pmet_HMR_1129 [cytosol] -> 20-oxo-LTB4 [cytosol] + H+ [cytosol] + NADH [cytosol]
   Genes: ADH5

935. (No7)
   0.00038742 prot_P08319 [extracellular] + pmet_HMR_1129 [cytosol] -> 20-oxo-LTB4 [cytosol] + H+ [cytosol] + NADH [cytosol]
   Genes: ADH4

936. (No8)
   0.00038742 prot_P00326 [extracellular] + pmet_HMR_1129 [cytosol] -> 20-oxo-LTB4 [cytosol] + H+ [cytosol] + NADH [cytosol]
   Genes: ADH1C

937. (arm)
   20-OH-LTB4 + H+ + NADPH + O2 -> pmet_HMR_1137  (cytosol)
   Genes: CYP4F11 or CYP4F22 or CYP4F2 or CYP4F8 or CYP4F3

938. (No1)
   0.0006065 prot_Q9HBI6 [extracellular] + pmet_HMR_1137 [cytosol] -> 20-dihydroxy-LTB4 [cytosol] + H2O [cytosol] + NADP+ [cytosol]
   Genes: CYP4F11

939. (arm)
   20-dihydroxy-LTB4 + H+ + NADPH + O2 -> pmet_HMR_1139  (cytosol)
   Genes: CYP4F11 or CYP4F22 or CYP4F2 or CYP4F8 or CYP4F3

940. (No1)
   0.0006065 prot_Q9HBI6 [extracellular] + pmet_HMR_1139 [cytosol] -> 20-trihydroxy-LTB4 [cytosol] + H2O [cytosol] + NADP+ [cytosol]
   Genes: CYP4F11

941. (No2)
   0.00010808 prot_Q6NT55 [extracellular] + pmet_HMR_1139 [cytosol] -> 20-trihydroxy-LTB4 [cytosol] + H2O [cytosol] + NADP+ [cytosol]
   Genes: CYP4F22

942. (No3)
   0.0006065 prot_P78329 [extracellular] + pmet_HMR_1139 [cytosol] -> 20-trihydroxy-LTB4 [cytosol] + H2O [cytosol] + NADP+ [cytosol]
   Genes: CYP4F2

943. (No4)
   2.1786e-05 prot_P98187 [extracellular] + pmet_HMR_1139 [cytosol] -> 20-trihydroxy-LTB4 [cytosol] + H2O [cytosol] + NADP+ [cytosol]
   Genes: CYP4F8

944. (No5)
   9.1075e-06 prot_Q08477 [extracellular] + pmet_HMR_1139 [cytosol] -> 20-trihydroxy-LTB4 [cytosol] + H2O [cytosol] + NADP+ [cytosol]
   Genes: CYP4F3

945. (No2)
   0.00010808 prot_Q6NT55 [extracellular] + pmet_HMR_1137 [cytosol] -> 20-dihydroxy-LTB4 [cytosol] + H2O [cytosol] + NADP+ [cytosol]
   Genes: CYP4F22

946. (No3)
   0.0006065 prot_P78329 [extracellular] + pmet_HMR_1137 [cytosol] -> 20-dihydroxy-LTB4 [cytosol] + H2O [cytosol] + NADP+ [cytosol]
   Genes: CYP4F2

947. (No4)
   2.1786e-05 prot_P98187 [extracellular] + pmet_HMR_1137 [cytosol] -> 20-dihydroxy-LTB4 [cytosol] + H2O [cytosol] + NADP+ [cytosol]
   Genes: CYP4F8

948. (No5)
   9.1075e-06 prot_Q08477 [extracellular] + pmet_HMR_1137 [cytosol] -> 20-dihydroxy-LTB4 [cytosol] + H2O [cytosol] + NADP+ [cytosol]
   Genes: CYP4F3

949. (reversible) (No2)
   3.1281e-05 prot_P28332 [extracellular] + pmet_HMR_1129_REV [cytosol] -> 20-OH-LTB4 [cytosol] + NAD+ [cytosol]
   Genes: ADH6

950. (reversible) (No3)
   3.1281e-05 prot_P07327 [extracellular] + pmet_HMR_1129_REV [cytosol] -> 20-OH-LTB4 [cytosol] + NAD+ [cytosol]
   Genes: ADH1A

951. (reversible) (No4)
   3.1281e-05 prot_P40394 [extracellular] + pmet_HMR_1129_REV [cytosol] -> 20-OH-LTB4 [cytosol] + NAD+ [cytosol]
   Genes: ADH7

952. (reversible) (No5)
   3.1281e-05 prot_P00325 [extracellular] + pmet_HMR_1129_REV [cytosol] -> 20-OH-LTB4 [cytosol] + NAD+ [cytosol]
   Genes: ADH1B

953. (reversible) (No6)
   5.4466e-07 prot_P11766 [extracellular] + pmet_HMR_1129_REV [cytosol] -> 20-OH-LTB4 [cytosol] + NAD+ [cytosol]
   Genes: ADH5

954. (reversible) (No7)
   3.1281e-05 prot_P08319 [extracellular] + pmet_HMR_1129_REV [cytosol] -> 20-OH-LTB4 [cytosol] + NAD+ [cytosol]
   Genes: ADH4

955. (reversible) (No8)
   3.1281e-05 prot_P00326 [extracellular] + pmet_HMR_1129_REV [cytosol] -> 20-OH-LTB4 [cytosol] + NAD+ [cytosol]
   Genes: ADH1C

956. (No2)
   1.1574e-06 prot_P05091 [extracellular] + pmet_HMR_1132 [cytosol] -> 20-oxo-LTB4 [cytosol] + H2O [cytosol] + NAD+ [cytosol]
   Genes: ALDH2

957. (No3)
   1.1574e-06 prot_P30837 [extracellular] + pmet_HMR_1132 [cytosol] -> 20-oxo-LTB4 [cytosol] + H2O [cytosol] + NAD+ [cytosol]
   Genes: ALDH1B1

958. (No4)
   1.1574e-06 prot_P49189 [extracellular] + pmet_HMR_1132 [cytosol] -> 20-oxo-LTB4 [cytosol] + H2O [cytosol] + NAD+ [cytosol]
   Genes: ALDH9A1

959. (No5)
   1.1574e-06 prot_P49419 [extracellular] + pmet_HMR_1132 [cytosol] -> 20-oxo-LTB4 [cytosol] + H2O [cytosol] + NAD+ [cytosol]
   Genes: ALDH7A1

960. (No2)
   1.1431e-06 prot_P16152 [extracellular] + pmet_HMR_1244 [cytosol] -> 20-COOH-LTB4 [cytosol] + H+ [cytosol] + NADPH [cytosol]
   Genes: CBR1

961. (No3)
   1.1431e-06 prot_O75828 [extracellular] + pmet_HMR_1244 [cytosol] -> 20-COOH-LTB4 [cytosol] + H+ [cytosol] + NADPH [cytosol]
   Genes: CBR3

962. HMR_1285
   10,11-dihydro-12-epi-LTB4 -> 10,11-dihydro-LTB4  (cytosol)

963. (reversible)
   10,11-dihydro-LTB4 -> 10,11-dihydro-12-epi-LTB4  (cytosol)

964. (arm)
   10,11-dihydro-12-epi-LTB4 + NADP+ -> pmet_HMR_1280  (cytosol)
   Genes: DHRS4 or CBR1 or CBR3 or ENSG00000284807

965. (No1)
   1.1431e-06 prot_Q9BTZ2 [extracellular] + pmet_HMR_1280 [cytosol] -> 10,11-dihydro-12-oxo-LTB4 [cytosol] + H+ [cytosol] + NADPH [cytosol]
   Genes: DHRS4

966. (arm)
   10,11-dihydro-12-oxo-LTB4 + H+ + NADPH -> pmet_HMR_1231  (cytosol)
   Genes: DHRS4 or CBR1 or CBR3 or ENSG00000284807

967. (No1)
   1.5518e-06 prot_Q9BTZ2 [extracellular] + pmet_HMR_1231 [cytosol] -> 10,11-dihydro-LTB4 [cytosol] + NADP+ [cytosol]
   Genes: DHRS4

968. (arm)
   10,11-dihydro-LTB4 + H+ + NADPH + O2 -> pmet_HMR_1234  (cytosol)
   Genes: CYP4F11 or CYP4F22 or CYP4F2 or CYP4F8 or CYP4F3

969. (No1)
   0.0006065 prot_Q9HBI6 [extracellular] + pmet_HMR_1234 [cytosol] -> 20-OH-10,11-dihydro-LTB4 [cytosol] + H2O [cytosol] + NADP+ [cytosol]
   Genes: CYP4F11

970. (arm)
   20-OH-10,11-dihydro-LTB4 + H+ + NADPH + O2 -> pmet_HMR_1236  (cytosol)
   Genes: CYP4F11 or CYP4F22 or CYP4F2 or CYP4F8 or CYP4F3

971. (No1)
   0.0006065 prot_Q9HBI6 [extracellular] + pmet_HMR_1236 [cytosol] -> 10,11-dihydro-20-dihydroxy-LTB4 [cytosol] + H2O [cytosol] + NADP+ [cytosol]
   Genes: CYP4F11

972. (arm)
   10,11-dihydro-20-dihydroxy-LTB4 + H+ + NADPH + O2 -> pmet_HMR_1238  (cytosol)
   Genes: CYP4F11 or CYP4F22 or CYP4F2 or CYP4F8 or CYP4F3

973. (No1)
   0.0006065 prot_Q9HBI6 [extracellular] + pmet_HMR_1238 [cytosol] -> 10,11-dihydro-20-trihydroxy-LTB4 [cytosol] + H2O [cytosol] + NADP+ [cytosol]
   Genes: CYP4F11

974. (No2)
   0.00010808 prot_Q6NT55 [extracellular] + pmet_HMR_1238 [cytosol] -> 10,11-dihydro-20-trihydroxy-LTB4 [cytosol] + H2O [cytosol] + NADP+ [cytosol]
   Genes: CYP4F22

975. (No3)
   0.0006065 prot_P78329 [extracellular] + pmet_HMR_1238 [cytosol] -> 10,11-dihydro-20-trihydroxy-LTB4 [cytosol] + H2O [cytosol] + NADP+ [cytosol]
   Genes: CYP4F2

976. (No4)
   2.1786e-05 prot_P98187 [extracellular] + pmet_HMR_1238 [cytosol] -> 10,11-dihydro-20-trihydroxy-LTB4 [cytosol] + H2O [cytosol] + NADP+ [cytosol]
   Genes: CYP4F8

977. (No5)
   9.1075e-06 prot_Q08477 [extracellular] + pmet_HMR_1238 [cytosol] -> 10,11-dihydro-20-trihydroxy-LTB4 [cytosol] + H2O [cytosol] + NADP+ [cytosol]
   Genes: CYP4F3

978. (No2)
   0.00010808 prot_Q6NT55 [extracellular] + pmet_HMR_1236 [cytosol] -> 10,11-dihydro-20-dihydroxy-LTB4 [cytosol] + H2O [cytosol] + NADP+ [cytosol]
   Genes: CYP4F22

979. (No3)
   0.0006065 prot_P78329 [extracellular] + pmet_HMR_1236 [cytosol] -> 10,11-dihydro-20-dihydroxy-LTB4 [cytosol] + H2O [cytosol] + NADP+ [cytosol]
   Genes: CYP4F2

980. (No4)
   2.1786e-05 prot_P98187 [extracellular] + pmet_HMR_1236 [cytosol] -> 10,11-dihydro-20-dihydroxy-LTB4 [cytosol] + H2O [cytosol] + NADP+ [cytosol]
   Genes: CYP4F8

981. (No5)
   9.1075e-06 prot_Q08477 [extracellular] + pmet_HMR_1236 [cytosol] -> 10,11-dihydro-20-dihydroxy-LTB4 [cytosol] + H2O [cytosol] + NADP+ [cytosol]
   Genes: CYP4F3

982. (No2)
   0.00010808 prot_Q6NT55 [extracellular] + pmet_HMR_1234 [cytosol] -> 20-OH-10,11-dihydro-LTB4 [cytosol] + H2O [cytosol] + NADP+ [cytosol]
   Genes: CYP4F22

983. (No3)
   0.0006065 prot_P78329 [extracellular] + pmet_HMR_1234 [cytosol] -> 20-OH-10,11-dihydro-LTB4 [cytosol] + H2O [cytosol] + NADP+ [cytosol]
   Genes: CYP4F2

984. (No4)
   2.1786e-05 prot_P98187 [extracellular] + pmet_HMR_1234 [cytosol] -> 20-OH-10,11-dihydro-LTB4 [cytosol] + H2O [cytosol] + NADP+ [cytosol]
   Genes: CYP4F8

985. (No5)
   9.1075e-06 prot_Q08477 [extracellular] + pmet_HMR_1234 [cytosol] -> 20-OH-10,11-dihydro-LTB4 [cytosol] + H2O [cytosol] + NADP+ [cytosol]
   Genes: CYP4F3

986. (reversible) (arm)
   10,11-dihydro-LTB4 + ATP + CoA -> pmet_HMR_1263_REV  (cytosol)
   Genes: ACSL4 or ACSBG1 or ACSL3 or ACSBG2 or SLC27A2 or ACSL1 or ACSL6 or ACSL5 or MEIKIN

987. (reversible) (No1)
   0.0095785 prot_O60488 [extracellular] + pmet_HMR_1263_REV [cytosol] -> 10,11-dihydro-LTB4-CoA [cytosol] + AMP [cytosol] + PPi [cytosol]
   Genes: ACSL4

988. (arm)
   10,11-dihydro-LTB4-CoA + AMP + PPi -> pmet_HMR_1263  (cytosol)
   Genes: ACSL4 or ACSBG1 or ACSL3 or ACSBG2 or SLC27A2 or ACSL1 or ACSL6 or ACSL5 or MEIKIN